Reactions with no subsystem in an organism or community that the file does not name
Subsystem of Empty model structure (CompBtBs/DenoisingFBA), a genome-scale metabolic model of an organism or community that the file does not name. It holds 53 reactions and 39 genes.

1. SBPase
   ATPc + sedoheptulose7phosphatec -> sedoheptulose1_7bisphosphatec + ADPc + Hc  (cytosol)
   Genes: G_ENSG00000067057 [PFKP] or G_ENSG00000141959 [PFKL] or G_ENSG00000152556 [PFKM]

2. ALDO1
   sedoheptulose1_7bisphosphatec <-> DHAPc + erythrose4phosphatec  (cytosol)
   Genes: G_ENSG00000109107 [ALDOC] or G_ENSG00000136872 [ALDOB] or G_ENSG00000149925 [ALDOA]

3. RRM2B2
   ADPc -> dADPc + H2Oc  (cytosol)
   Genes: G_ENSG00000167325 [RRM1] and (G_ENSG00000048392 [RRM2B] or G_ENSG00000171848 [RRM2])

4. IMPDH2
   H2Oc + IMPc + NADc -> Hc + NADHc + xanthosine5Pc  (cytosol)
   Genes: G_ENSG00000106348 [IMPDH1] or G_ENSG00000178035 [IMPDH2]

5. MetSynthesis
   4methylthio2oxobutanoicacidc + glutaminec + 2 Hc -> glutamatec + methioninec  (cytosol)

6. Biomass
   0.505626 alaninec + 0.35926 argininec + 0.279425 asparaginec + 0.352607 aspartatec + 0.325996 glutaminec + 0.385872 glutamatec + 0.538891 glycinec + 0.412484 prolinec + 0.392525 serinec + 0.153018 methioninec + 0.31269 threoninec + 0.013306 tryptophanc + 0.126406 histidinec + 0.592114 lysinec + 0.352607 valinec + 0.545544 leucinec + 0.286078 isoleucinec + 0.259466 phenylalaninec + 0.159671 tyrosinec + 0.046571 cysteinec + 0.013183 dATPc + 0.009442 dCTPc + 0.009898 dGTPc + 0.013091 dTTPc + 0.039036 CTPc + 0.036117 GTPc + 0.053446 UTPc + 20.7045 ATPc + 20.6508 H2Oc + 0.275194 glucose6phosphatec + 0.020401 cholesterolc + 0.271039 palmitatec -> biomassc + 20.6508 ADPc + 20.6508 Pic + 20.6508 Hc  (cytosol)

7. r0691
   acetoacetylACPc + Hc + NADPHc -> R_3_hydroxybutanoyl_ACP + NADPc  (cytosol)
   Genes: G_ENSG00000169710 [FASN]

8. r0681
   R_3_hydroxybutanoyl_ACP -> but_2_enoyl_ACP + H2Oc  (cytosol)
   Genes: G_ENSG00000169710 [FASN]

9. r0682
   Hc + NADPHc + but_2_enoyl_ACP -> butyryl_ACP + NADPc  (cytosol)
   Genes: G_ENSG00000169710 [FASN]

10. r0760
   malonylACPc + butyryl_ACP -> 3_oxohexanoyl_ACP + CO2c + ACPc  (cytosol)
   Genes: G_ENSG00000169710 [FASN]

11. r0761
   Hc + NADPHc + 3_oxohexanoyl_ACP -> D_3_hydroxyhexanoyl_ACP + NADPc  (cytosol)
   Genes: G_ENSG00000169710 [FASN]

12. r0762
   D_3_hydroxyhexanoyl_ACP <-> 2E_hexenoyl_ACP + H2Oc  (cytosol)
   Genes: G_ENSG00000169710 [FASN]

13. r0763
   Hc + NADPHc + 2E_hexenoyl_ACP -> hexanoyl_ACP + NADPc  (cytosol)
   Genes: G_ENSG00000169710 [FASN]

14. r0764
   malonylACPc + hexanoyl_ACP -> 3_oxooctanoyl_ACP + CO2c + ACPc  (cytosol)
   Genes: G_ENSG00000169710 [FASN]

15. r0694
   Hc + NADPHc + 3_oxooctanoyl_ACP -> R_3_hydroxyoctanoyl_ACP + NADPc  (cytosol)
   Genes: G_ENSG00000169710 [FASN]

16. r0695
   R_3_hydroxyoctanoyl_ACP -> 2E_octenoyl_ACP + H2Oc  (cytosol)
   Genes: G_ENSG00000169710 [FASN]

17. r0765
   Hc + NADPHc + 2E_octenoyl_ACP -> octanoyl_ACP + NADPc  (cytosol)
   Genes: G_ENSG00000169710 [FASN]

18. r0766
   malonylACPc + octanoyl_ACP -> 3_oxodecanoyl_ACP + CO2c + ACPc  (cytosol)
   Genes: G_ENSG00000169710 [FASN]

19. r0692
   Hc + NADPHc + 3_oxodecanoyl_ACP -> R_3_hydroxydecanoyl_ACP + NADPc  (cytosol)
   Genes: G_ENSG00000169710 [FASN]

20. r0693
   R_3_hydroxydecanoyl_ACP -> 2E_decenoyl_ACP + H2Oc  (cytosol)
   Genes: G_ENSG00000169710 [FASN]

21. r0767
   Hc + NADPHc + 2E_decenoyl_ACP -> decanoyl_ACP + NADPc  (cytosol)
   Genes: G_ENSG00000169710 [FASN]

22. r0768
   malonylACPc + decanoyl_ACP -> 3_oxododecanoyl_ACP + CO2c + ACPc  (cytosol)
   Genes: G_ENSG00000169710 [FASN]

23. r0769
   Hc + NADPHc + 3_oxododecanoyl_ACP -> D_3_hydroxydodecanoyl_ACP + NADPc  (cytosol)
   Genes: G_ENSG00000169710 [FASN]

24. r0770
   D_3_hydroxydodecanoyl_ACP -> 2E_dodecenoyl_ACP + H2Oc  (cytosol)
   Genes: G_ENSG00000169710 [FASN]

25. r0712
   Hc + NADPHc + 2E_dodecenoyl_ACP -> dodecanoyl_ACP + NADPc  (cytosol)
   Genes: G_ENSG00000169710 [FASN]

26. r0713
   malonylACPc + dodecanoyl_ACP -> 3_oxotetradecanoyl_ACP + CO2c + ACPc  (cytosol)
   Genes: G_ENSG00000169710 [FASN]

27. r0701
   Hc + NADPHc + 3_oxotetradecanoyl_ACP -> HMA + NADPc  (cytosol)
   Genes: G_ENSG00000169710 [FASN]

28. r0702
   HMA -> 2E_tetradecenoyl_ACP + H2Oc  (cytosol)
   Genes: G_ENSG00000169710 [FASN]

29. r0771
   Hc + NADPHc + 2E_tetradecenoyl_ACP -> tetradecanoyl_ACP + NADPc  (cytosol)
   Genes: G_ENSG00000169710 [FASN]

30. r0772
   malonylACPc + tetradecanoyl_ACP -> 3_oxohexadecanoyl_ACP + CO2c + ACPc  (cytosol)
   Genes: G_ENSG00000169710 [FASN]

31. r0696
   Hc + NADPHc + 3_oxohexadecanoyl_ACP -> R_3_hydroxypalmitoyl_ACP + NADPc  (cytosol)
   Genes: G_ENSG00000169710 [FASN]

32. r0697
   R_3_hydroxypalmitoyl_ACP -> 2E_hexadecenoyl_ACP + H2Oc  (cytosol)
   Genes: G_ENSG00000169710 [FASN]

33. r0773
   Hc + NADPHc + 2E_hexadecenoyl_ACP -> hexadecanoyl_ACP + NADPc  (cytosol)
   Genes: G_ENSG00000169710 [FASN]

34. ABUTH
   hcarnc + H2Oc -> 4aminobutyratec + histidinec  (cytosol)
   Genes: G_ENSG00000103375 [AQP8] or G_ENSG00000135517 [MIP] or G_ENSG00000161798 [AQP5] or G_ENSG00000167580 [AQP2] or G_ENSG00000171885 [AQP4] or G_ENSG00000240583 [AQP1]

35. HisAbutLigase
   4aminobutyratec + ATPc + histidinec -> hcarnc + AMPc + 2 Hc + Ppic  (cytosol)
   Genes: G_ENSG00000172508 [CARNS1]

36. bAlaSynthesis
   csnc + 3 H2Oc + 3 Hc + NADPHc -> bAlac + CO2c + NADPc + 2 NH3c  (cytosol)

37. CystineReductaseNADPH
   cystinec + Hc + NADPHc -> 2 cysteinec + NADPc  (cytosol)
   Genes: G_ENSG00000184470 [TXNRD2] or G_ENSG00000198431 [TXNRD1]

38. CystineReductaseNADH
   cystinec + Hc + NADHc -> 2 cysteinec + NADc  (cytosol)

39. CystinePyruvate
   cystinec + H2Oc -> NH3c + pyruvatec  (cytosol)

40. FASN
   ACPc + acetylCoAc -> acetylACPc + CoAc  (cytosol)
   Genes: G_ENSG00000169710 [FASN]

41. AcetoacetylACPsynthesis
   acetylACPc + malonylACPc -> ACPc + acetoacetylACPc + CO2c  (cytosol)
   Genes: G_ENSG00000169710 [FASN]

42. MCAT
   ACPc + malonylCoAc -> CoAc + malonylACPc  (cytosol)
   Genes: G_ENSG00000169710 [FASN]

43. palmitateActivation
   ATPc + CoAc + palmitatec -> AMPc + Ppic + palmitoylCoAc  (cytosol)
   Genes: G_ENSG00000068366 [ACSL4] or G_ENSG00000123983 [ACSL3] or G_ENSG00000151726 [ACSL1] or G_ENSG00000164398 [ACSL6]

44. carnitineAcylTransferaseI
   carnitinec + palmitoylCoAc <-> CoAc + palmitoyl_carnitinec  (cytosol)
   Genes: G_ENSG00000110090 [CPT1A] or G_ENSG00000169169 [CPT1C] or G_ENSG00000205560 [CPT1B]

45. RRM2B1
   GDPc -> dGDPc + H2Oc  (cytosol)
   Genes: G_ENSG00000167325 [RRM1] and (G_ENSG00000048392 [RRM2B] or G_ENSG00000171848 [RRM2])

46. RRM2B3
   UDPc -> dUDPc + H2Oc  (cytosol)
   Genes: G_ENSG00000167325 [RRM1] and (G_ENSG00000048392 [RRM2B] or G_ENSG00000171848 [RRM2])

47. RRM2B4
   CDPc -> dCDPc + H2Oc  (cytosol)
   Genes: G_ENSG00000167325 [RRM1] and (G_ENSG00000048392 [RRM2B] or G_ENSG00000171848 [RRM2])

48. PCC
   ATPm + HCO3m + propCoAm -> ADPm + Hm + mmalCoAm + Pim  (mitochondrium)

49. MMALH
   mmalm + CoAm -> H2Om + mmalCoAm  (mitochondrium)

50. betaOxidation
   7 CoAm + 7 FADm + 7 H2Om + 7 NADm + palmitoylCoAm -> 8 acetylCoAm + 7 FADH2m + 7 Hm + 7 NADHm  (mitochondrium)
   Genes: G_ENSG00000072778 [ACADVL] and G_ENSG00000084754 [HADHA] and G_ENSG00000105379 [ETFB] and G_ENSG00000115361 [ACADL] and G_ENSG00000117054 [ACADM] and G_ENSG00000127884 [ECHS1] and G_ENSG00000138029 [HADHB] and G_ENSG00000140374 [ETFA] and G_ENSG00000161533 [ACOX1] and G_ENSG00000167315 [ACAA2]

51. carnitineAcylTransferaseII
   CoAm + palmitoyl_carnitinem <-> carnitinem + palmitoylCoAm  (mitochondrium)
   Genes: G_ENSG00000157184 [CPT2]

52. CystineGSH
   cystinec + 2 GSHc -> 2 cysteinec + GSSGc  (cytosol)

53. bBDH
   3hydroxybutanoatem + NADm -> acetoacetatem + Hm + NADHm  (mitochondrium)